KBase model GCF_000227705.2: Inositol phosphate metabolism
Organism: Thermobacillus composti KWC4
3 reactions and 2 genes.
The model file names no subsystems; reactions are grouped by the subsystem or pathway that their identifiers have in BiGG, VMH, KEGG or MetaCyc, so a group may be only a fragment of its pathway.

reaction | equation | compartment | EC | gene rule | PMID
rxn00881_c0: 1D-myo-Inositol 1-phosphate phosphohydrolase | H2O + Inositol 1-phosphate → Phosphate + L-Inositol | cytosol | 3.1.3.25 | THECO_RS14680 | -
rxn00882_c0: 1D-myo-Inositol 4-phosphate phosphohydrolase | H2O + Inositol 4-phosphate → Phosphate + L-Inositol | cytosol | 3.1.3.25 | THECO_RS14680 | -
rxn02007_c0: 2,4,6/3,5-Pentahydroxycyclohexanone hydro-lyase | 2-Inosose → H2O + DKDI | cytosol | 4.2.1.44 | THECO_RS15580 | -